AGORA2 Staphylococcus epidermidis BCM HMP0060: Purine catabolism
Organism: Staphylococcus epidermidis BCM HMP0060
13 reactions and 15 genes.

1. 5aizc decarboxylase, EC 4.1.1.21
   5-amino-1-(5-phospho-D-ribosyl)imidazole-4-carboxylate + H+ → 5-amino-1-(5-phospho-D-ribosyl)imidazole + CO2  (cytosol)
   Genes: (HMPREF0789_RS05160 and HMPREF0789_RS05165) or HMPREF0789_RS05160 or HMPREF0789_RS05165

2. 5-Hydroxyisourate amidohydrolase
   5-Hydroxyisourate + H2O ⇌ 5-Hydroxy-2-oxo-4-ureido-2,5-dihydro-1H-imidazole-5-carboxylate + H+  (cytosol)
   Genes: EQW00_RS08235 or HMPREF0789_RS04605

3. adenosine hydrolase, EC 3.2.2.8
   Adenosine + H2O → Adenine + D-ribose  (cytosol)
   Genes: HMPREF0789_RS05200

4. Purine-Nucleoside Phosphorylase (Deoxyadenosine), EC 2.4.2.1
   2-deoxyadenosine + phosphate ⇌ 2-Deoxy-D-ribose 1-phosphate + Adenine  (cytosol)
   Genes: HMPREF0789_RS00925 or WP_002440540.1

5. Purine-Nucleoside Phosphorylase (Deoxyguanosine), EC 2.4.2.1, 2.4.2.4
   Deoxyguanosine + phosphate ⇌ 2-Deoxy-D-ribose 1-phosphate + Guanine  (cytosol)
   Genes: HMPREF0789_RS00925 or WP_002440540.1

6. Purine-Nucleoside Phosphorylase (Deoxyinosine), EC 2.4.2.1, 2.4.2.4
   Deoxyinosine + phosphate ⇌ 2-Deoxy-D-ribose 1-phosphate + Hypoxanthine  (cytosol)
   Genes: HMPREF0789_RS00925 or WP_002440540.1

7. Purine-Nucleoside Phosphorylase (Inosine), EC 2.4.2.1, 2.4.2.15
   Inosine + phosphate ⇌ Hypoxanthine + alpha-D-Ribose 1-phosphate  (cytosol)
   Genes: HMPREF0789_RS00925 or WP_002440540.1

8. Purine nucleoside:orthophosphate ribosyltransferase
   Nebularine + phosphate ⇌ Purine + alpha-D-Ribose 1-phosphate  (cytosol)
   Genes: WP_002440540.1

9. Purine-Nucleoside Phosphorylase (Guanosine), EC 2.4.2.1, 2.4.2.15
   Guanosine + phosphate ⇌ Guanine + alpha-D-Ribose 1-phosphate  (cytosol)
   Genes: HMPREF0789_RS00925 or WP_002440540.1

10. Urate-3-ribonucleoside:orthophosphate D-ribosyltransferase
   phosphate + Urate-3-ribonucleoside ⇌ alpha-D-Ribose 1-phosphate + Urate  (cytosol)
   Genes: WP_002440546.1 or HMPREF0789_RS00915

11. Allantoate amidinohydrolase, EC 3.5.3.4
   allantoate + H2O ⇌ (-)-Ureidoglycolate + Urea  (cytosol)
   Genes: hutG

12. xanthine phosphoribosyltransferase, EC 2.4.2.22, 2.4.2.8
   5-Phospho-alpha-D-ribose 1-diphosphate + Xanthine → Diphosphate + Xanthosine 5-phosphate  (cytosol)
   Genes: 525374.3.208.peg

13. Xanthine phosphoribosyltransferase, reversible, EC 2.4.2.22, 2.4.2.8
   Diphosphate + Xanthosine 5-phosphate ⇌ 5-Phospho-alpha-D-ribose 1-diphosphate + Xanthine  (cytosol)
   Genes: (HMPREF0789_RS00295 or hpt) or (HMPREF0789_RS11625 or xpt)